Pyrimidine metabolism in Lacticaseibacillus thailandensis DSM 22698 = JCM 13996
Subsystem of Lactobacillus thailandensis DSM 22698 = JCM 13996 (Tjmoutinho/Lactobacillus), a genome-scale metabolic model of Lacticaseibacillus thailandensis DSM 22698 = JCM 13996. It holds 40 reactions and 49 genes.
The model file names no subsystems; reactions are grouped by the subsystem or pathway that their identifiers have in BiGG, VMH, KEGG or MetaCyc, so a group may be only a fragment of its pathway.

- ATP + CMP + H+ ⇌ ADP + CDP in the cytosol. ATP:CMP phosphotransferase (EC 2.7.4.14, 2.7.4.25), encoded by 1423810_._3_._peg_._480.
- CDP + trdrd → H2O + dCDP + trdox in the cytosol. 2'-Deoxycytidine diphosphate:oxidized-thioredoxin 2'-oxidoreductase (EC 1.17.4.1), encoded by (1423810_._3_._peg_._926 or 1423810_._3_._peg_._927) and 1423810_._3_._peg_._929 and 1423810_._3_._peg_._930.
- ATP + dCDP ⇌ ADP + dCTP in the cytosol. ATP:dCDP phosphotransferase (EC 2.7.4.6), encoded by 1423810_._3_._peg_._1009.
- 2 H2O + dCTP ⇌ PPi + NH3 + H+ + dUMP in the cytosol. dCTP aminohydrolase (dUMP-forming) (EC 3.5.4.30), encoded by 1423810_._3_._peg_._621.
- ATP + Deoxyuridine ⇌ ADP + H+ + dUMP in the cytosol. ATP:deoxyuridine 5'-phosphotransferase (EC 2.7.1.21), encoded by 1423810_._3_._peg_._207.
- ATP + H+ + dUMP ⇌ ADP + dUDP in the cytosol. ATP:dUMP phosphotransferase (EC 2.7.4.4, 2.7.4.9), encoded by 1423810_._3_._peg_._799.
- ATP + dUDP ⇌ ADP + dUTP in the cytosol. ATP:dUDP phosphotransferase (EC 2.7.4.6), encoded by 1423810_._3_._peg_._1009.
- H2O + dUTP → PPi + 2 H+ + dUMP in the cytosol. dUTP nucleotidohydrolase (EC 3.6.1.19, 3.6.1.23), encoded by 1423810_._3_._peg_._1964 or 1423810_._3_._peg_._42.
- 5-10-Methylenetetrahydrofolate + dUMP → dTMP + Dihydrofolate in the cytosol. 5,10-Methylenetetrahydrofolate:dUMP C-methyltransferase (EC 2.1.1.45), encoded by 1423810_._3_._peg_._1301.
- ATP + Thymidine ⇌ ADP + H+ + dTMP in the cytosol. ATP:thymidine 5'-phosphotransferase (EC 2.7.1.21), encoded by 1423810_._3_._peg_._207.
- ATP + H+ + dTMP ⇌ ADP + dTDP in the cytosol. ATP:dTMP phosphotransferase (EC 2.7.4.12, 2.7.4.13, 2.7.4.9), encoded by 1423810_._3_._peg_._1798.
- ATP + dTDP ⇌ ADP + TTP in the cytosol. ATP:dTDP phosphotransferase (EC 2.7.4.6), encoded by 1423810_._3_._peg_._1009.
- ATP + H+ + dCMP ⇌ ADP + dCDP in the cytosol. ATP:dCMP phosphotransferase (EC 2.7.4.14, 2.7.4.25), encoded by 1423810_._3_._peg_._480.
- NADPH + H+ + trdox ⇌ NADP + trdrd in the cytosol. NADPH:oxidized-thioredoxin oxidoreductase (EC 1.6.4.5, 1.8.1.9), encoded by 1423810_._3_._peg_._2380 or 1423810_._3_._peg_._69 or 1423810_._3_._peg_._70.
- CTP + trdrd → H2O + dCTP + trdox in the cytosol. 2'-Deoxyuridine 5'-triphosphate:oxydized-thioredoxin 2'-oxidoreductase (EC 1.17.4.2), encoded by 1423810_._3_._peg_._2213 or 1423810_._3_._peg_._2214 or 1423810_._3_._peg_._2215 or 1423810_._3_._peg_._2216.
- UTP + trdrd → H2O + dUTP + trdox in the cytosol. 2'-Deoxyuridine 5'-triphosphate:oxydized-thioredoxin 2'-oxidoreductase (EC 1.17.4.2), encoded by 1423810_._3_._peg_._2213 or 1423810_._3_._peg_._2214 or 1423810_._3_._peg_._2215 or 1423810_._3_._peg_._2216.
- UDP + trdrd → H2O + dUDP + trdox in the cytosol. 2'-Deoxyuridine 5'-diphosphate:oxidized-thioredoxin 2'-oxidoreductase (EC 1.17.4.1), encoded by (1423810_._3_._peg_._926 or 1423810_._3_._peg_._927) and 1423810_._3_._peg_._929 and 1423810_._3_._peg_._930.
- ATP + CDP ⇌ ADP + CTP in the cytosol. ATP:CDP phosphotransferase (EC 2.7.4.6), encoded by 1423810_._3_._peg_._1009.
- ATP + NH3 + UTP ⇌ ADP + Phosphate + CTP + 2 H+ in the cytosol. UTP:ammonia ligase(ADP-forming) (EC 6.3.4.2), encoded by 1423810_._3_._peg_._1339 or 1423810_._3_._peg_._1731.
- H2O + H+ + dCMP → NH3 + dUMP in the cytosol. dCMP aminohydrolase (EC 3.5.4.12), encoded by 1423810_._3_._peg_._1748.
- H2O + S-Dihydroorotate ⇌ H+ + N-Carbamoyl-L-aspartate in the cytosol. (S)-Dihydroorotate amidohydrolase (EC 3.5.2.3), encoded by 1423810_._3_._peg_._686.
- ITP + Cytidine ⇌ CMP + H+ + IDP in the cytosol. ITP:cytidine 5'-phosphotransferase (EC 2.7.1.48), encoded by 1423810_._3_._peg_._480.
- ITP + Uridine ⇌ H+ + IDP + UMP in the cytosol. ITP:uridine 5'-phosphotransferase (EC 2.7.1.48), encoded by 1423810_._3_._peg_._840.
- GTP + Uridine ⇌ GDP + H+ + UMP in the cytosol. GTP:uridine 5'-phosphotransferase (EC 2.7.1.48), encoded by 1423810_._3_._peg_._840.
- ATP + H+ + UMP ⇌ ADP + UDP in the cytosol. ATP:UMP phosphotransferase (EC 2.7.4.14, 2.7.4.22, 2.7.4.4), encoded by 1423810_._3_._peg_._2456 or 1423810_._3_._peg_._799.
- ATP + Uridine ⇌ ADP + H+ + UMP in the cytosol. ATP:uridine 5'-phosphotransferase (EC 2.7.1.48), encoded by 1423810_._3_._peg_._840.
- GTP + Cytidine ⇌ GDP + CMP + H+ in the cytosol. GTP:cytidine 5'-phosphotransferase (EC 2.7.1.-, 2.7.1.48), encoded by 1423810_._3_._peg_._840.
- Uracil + ribose-5-phosphate → H2O + Pseudouridine 5'-phosphate in the cytosol. uracil hydro-lyase (adding D-ribose 5-phosphate;pseudouridine-5'-phosphate-forming) (EC 3.2.-.-, 4.2.1.70), encoded by (1423810_._3_._peg_._357 or 1423810_._3_._peg_._547) and 1423810_._3_._peg_._472.
- Uracil + PRPP → PPi + H+ + UMP in the cytosol. UMP:diphosphate phospho-alpha-D-ribosyltransferase (EC 2.4.2.9), encoded by (1423810_._3_._peg_._546 or 1423810_._3_._peg_._689) and 1423810_._3_._peg_._211.
- H2O + 2 ATP + L-Glutamine + H2CO3 → 2 ADP + Phosphate + L-Glutamate + 2 H+ + Carbamoylphosphate in the cytosol. hydrogen-carbonate:L-glutamine amido-ligase (ADP-forming, carbamate-phosphorylating) (EC 6.3.5.5), encoded by (1423810_._3_._peg_._1733 or 1423810_._3_._peg_._542 or 1423810_._3_._peg_._684 or 1423810_._3_._peg_._685) and (1423810_._3_._peg_._1734 or 1423810_._3_._peg_._1735 or 1423810_._3_._peg_._1736 or 1423810_._3_._peg_._681 or 1423810_._3_._peg_._682 or 1423810_._3_._peg_._683).
- L-Aspartate + Carbamoylphosphate → Phosphate + H+ + N-Carbamoyl-L-aspartate in the cytosol. Carbamoyl-phosphate:L-aspartate carbamoyltransferase (EC 2.1.3.2), encoded by 1423810_._3_._peg_._687.
- ATP + Cytidine ⇌ ADP + CMP + H+ in the cytosol. ATP:cytidine 5'-phosphotransferase (EC 2.7.1.-, 2.7.1.213, 2.7.1.48), encoded by 1423810_._3_._peg_._840.
- H2O + H+ + Deoxycytidine → NH3 + Deoxyuridine in the cytosol. Deoxycytidine aminohydrolase (EC 3.5.4.14, 3.5.4.5), encoded by 1423810_._3_._peg_._621 or 1423810_._3_._peg_._1747.
- O2 + S-Dihydroorotate → H2O2 + Orotate in the cytosol. (S)-dihydroorotate:fumarate oxidoreductase (EC 1.3.3.1, 1.3.98.1), encoded by 1423810_._3_._peg_._1882.
- PRPP + Orotate → PPi + H+ + Orotidylic acid in the cytosol. Orotidine-5'-phosphate:diphosphate phospho-alpha-D-ribosyl-transferase (EC 2.4.2.10), encoded by 1423810_._3_._peg_._1887 or 1423810_._3_._peg_._2598.
- H+ + Orotidylic acid → CO2 + UMP in the cytosol. orotidine-5'-phosphate carboxy-lyase (UMP-forming) (EC 4.1.1.23), encoded by 1423810_._3_._peg_._1885 or 1423810_._3_._peg_._1886.
- H2O + H+ + Cytidine → NH3 + Uridine in the cytosol. Cytidine aminohydrolase (EC 3.5.4.5), encoded by 1423810_._3_._peg_._621 or 1423810_._3_._peg_._1747.
- ATP + UDP ⇌ ADP + UTP in the cytosol. ATP:UDP phosphotransferase (EC 2.7.4.6), encoded by 1423810_._3_._peg_._1009.
- H2O + ATP + L-Glutamine + UTP → ADP + Phosphate + L-Glutamate + CTP + 2 H+ in the cytosol. UTP:L-glutamine amido-ligase (ADP-forming) (EC 6.3.4.2), encoded by 1423810_._3_._peg_._1339 or 1423810_._3_._peg_._1731.
- UTP + Cytidine ⇌ UDP + CMP + H+ in the cytosol. UTP:cytidine 5'-phosphotransferase (EC 2.7.1.48), encoded by 1423810_._3_._peg_._840.

Genes: 1423810_._3_._peg_._480, 1423810_._3_._peg_._1009, 1423810_._3_._peg_._2213, 1423810_._3_._peg_._2214, 1423810_._3_._peg_._2215, 1423810_._3_._peg_._2216, 1423810_._3_._peg_._1885, 1423810_._3_._peg_._1886, 1423810_._3_._peg_._1748, 1423810_._3_._peg_._1887, 1423810_._3_._peg_._2598, 1423810_._3_._peg_._686, 1423810_._3_._peg_._840, 1423810_._3_._peg_._207, 1423810_._3_._peg_._357, 1423810_._3_._peg_._547, 1423810_._3_._peg_._472, 1423810_._3_._peg_._546, 1423810_._3_._peg_._689, 1423810_._3_._peg_._211, 1423810_._3_._peg_._1339, 1423810_._3_._peg_._1731, 1423810_._3_._peg_._687, 1423810_._3_._peg_._1733, 1423810_._3_._peg_._542, 1423810_._3_._peg_._684, 1423810_._3_._peg_._685, 1423810_._3_._peg_._1734, 1423810_._3_._peg_._1735, 1423810_._3_._peg_._1736, 1423810_._3_._peg_._681, 1423810_._3_._peg_._682, 1423810_._3_._peg_._683, 1423810_._3_._peg_._621, 1423810_._3_._peg_._799, 1423810_._3_._peg_._1747, 1423810_._3_._peg_._1882, 1423810_._3_._peg_._926, 1423810_._3_._peg_._927, 1423810_._3_._peg_._929, 1423810_._3_._peg_._930, 1423810_._3_._peg_._2456, 1423810_._3_._peg_._1964, 1423810_._3_._peg_._42, 1423810_._3_._peg_._1798, 1423810_._3_._peg_._2380, 1423810_._3_._peg_._69, 1423810_._3_._peg_._70, 1423810_._3_._peg_._1301